One subsystem of 143387.63 (emmamglass/PATHGENN), a genome-scale metabolic model of Fusobacterium necrophorum subsp. funduliforme: 7 reactions and 7 genes.
The model file names no subsystems; reactions are grouped by the subsystem or pathway that their identifiers have in BiGG, VMH, KEGG or MetaCyc, so a group may be only a fragment of its pathway.
Identifiers like fnf:BSQ88_08730 are KEGG genes, often of other species, which seem to stand in for this genome's matching genes.

- Pyruvate + H+ + Glyceraldehyde3-phosphate -> CO2 + 1-deoxy-D-xylulose5-phosphate in the cytosol. 1-Deoxy-D-Xylulose-5-Phosphate Synthase (EC 2.2.1.7), encoded by fnf:BSQ88_08730 or fnf:BSQ88_05275.
- Toxopyrimidine + ATP <-> ADP + H+ + 4-Amino-5-phosphomethyl-2-methylpyrimidine in the cytosol. Hydroxymethylpyrimidine Kinase (Phosphorylating) (EC 2.7.1.49), encoded by fnf:BSQ88_02545.
- 4-Amino-5-phosphomethyl-2-methylpyrimidine + ATP <-> 4-Amino-2-methyl-5-diphosphomethylpyrimidine + ADP in the cytosol. Hydroxymethylpyrimidine Phosphokinase (EC 2.7.4.7), encoded by fnf:BSQ88_02545.
- 4-Methyl-5--2-phosphoethyl-thiazole + H+ + 4-Amino-2-methyl-5-diphosphomethylpyrimidine <-> Thiamine phosphate + PPi in the cytosol. Tmp-Ppase (EC 2.5.1.3), encoded by fnf:BSQ88_02550.
- H2O + Thiamine phosphate -> Thiamin + Phosphate + H+ in the cytosol. Rxnqt-4191.D (EC 3.1.3.-, 3.1.3.100, 3.1.3.2), encoded by psuu:Psuf_007680 or fnf:BSQ88_07570.
- ATP + Thiamin <-> AMP + TPP + H+ in the cytosol. Thiamine Pyrophosphokinase (EC 2.7.6.2), encoded by fnf:BSQ88_02920.
- H2O + TPP <-> Phosphate + H+ + Thiamine phosphate in the cytosol. Thiamin Diphosphate Phosphohydrolase (EC 3.6.1.15), encoded by psuu:Psuf_007680 or fnf:BSQ88_07570.

Genes: fnf:BSQ88_08730, fnf:BSQ88_05275, fnf:BSQ88_02545, fnf:BSQ88_02550, psuu:Psuf_007680, fnf:BSQ88_07570, fnf:BSQ88_02920

Subsystem: Thiamine metabolism